A KEGG organism pathway
Organism: Chlamydia psittaci WC (Prokaryotes > Bacteria > Chlamydiota > Chlamydia)
Projected from a reference pathway through KEGG orthologs, so not all of it need apply to this organism.

[Reactions]
- 4-Hydroxybenzoate + all-trans-Polyprenyl diphosphate => 4-Hydroxy-3-polyprenylbenzoate. all-trans-Polyprenyl diphosphate + 4-Hydroxybenzoate <=> 4-Hydroxy-3-polyprenylbenzoate + Diphosphate (R05000, EC 2.5.1.39). Catalysed by 4-hydroxybenzoate polyprenyltransferase: B603_0569.
- 2-Methoxy-6-all-trans-polyprenyl-1,4-benzoquinol => 5-Methoxy-2-methyl-3-(all-trans-polyprenyl)benzene-1,4-diol. S-Adenosyl-L-methionine + 2-Methoxy-6-all-trans-polyprenyl-1,4-benzoquinol <=> S-Adenosyl-L-homocysteine + 5-Methoxy-2-methyl-3-(all-trans-polyprenyl)benzene-1,4-diol (R09737, EC 2.1.1.201). Catalysed by demethylmenaquinone methyltransferase / 2-methoxy-6-polyprenyl-1,4-benzoquinol methylase: B603_0257.
- Demethylmenaquinol => Menaquinol. Demethylmenaquinol + S-Adenosyl-L-methionine <=> Menaquinol + S-Adenosyl-L-homocysteine (R09736, EC 2.1.1.163). Catalysed by demethylmenaquinone methyltransferase / 2-methoxy-6-polyprenyl-1,4-benzoquinol methylase: B603_0257.
- 4-Hydroxy-3-polyprenylbenzoate => 2-Polyprenylphenol. 2-Polyprenylphenol + CO2 <=> 4-Hydroxy-3-polyprenylbenzoate (R04985, EC 4.1.1.98). Catalysed by flavin prenyltransferase: B603_0570.
- 3-[(1-Carboxyvinyl)oxy]benzoate => 6-Amino-6-deoxyfutalosine. S-Adenosyl-L-methionine + 3-[(1-Carboxyvinyl)oxy]benzoate + H2O <=> 6-Amino-6-deoxyfutalosine + L-Methionine + HCO3- (R10667, EC 2.5.1.120). Catalysed by aminodeoxyfutalosine synthase: B603_0259.
- Dehypoxanthine futalosine => Cyclic dehypoxanthine futalosine. Dehypoxanthine futalosine + S-Adenosyl-L-methionine <=> Cyclic dehypoxanthine futalosine + 5'-Deoxyadenosine + L-Methionine (R08588, EC 1.21.98.1). Catalysed by cyclic dehypoxanthinyl futalosine synthase: B603_0915.
- 2-Polyprenyl-6-methoxy-1,4-benzoquinone + S-Adenosyl-L-methionine <=> 2-Polyprenyl-3-methyl-6-methoxy-1,4-benzoquinone + S-Adenosyl-L-homocysteine (R08774). Catalysed by demethylmenaquinone methyltransferase / 2-methoxy-6-polyprenyl-1,4-benzoquinol methylase: B603_0257.

This pathway is Ubiquinone and other terpenoid-quinone biosynthesis - Chlamydia psittaci WC.
KEGG pathway cpsw00130
Class: Metabolism > Metabolism of cofactors and vitamins
